Burkholderia pseudomallei K96243 SEED model (ModelSEED/ProjectNotebooks): TCA Cycle
Organism: Burkholderia pseudomallei K96243
15 reactions and 20 genes.

- NAD + L-Malate <=> NADH + Oxaloacetate + H+ in the cytosol. (S)-malate:NAD+ oxidoreductase (EC 1.1.1.37), encoded by peg.1771.
- H2O + Acetyl-CoA + Oxaloacetate => CoA + H+ + Citrate in the cytosol. Citrate oxaloacetate-lyase ((pro-3S)-CH2COO- -> acetyl-CoA) (EC 2.3.3.1), encoded by peg.1764.
- Citrate <=> Isocitrate in the cytosol. citrate hydro-lyase (EC 4.2.1.3), encoded by peg.1775.
- NADP + Isocitrate <=> NADPH + H+ + Oxalosuccinate in the cytosol. Isocitrate:NADP+ oxidoreductase (decarboxylating) (EC 1.1.1.42), encoded by peg.3239.
- H+ + Oxalosuccinate => CO2 + 2-Oxoglutarate in the cytosol. Oxalosuccinate:NADP+ oxidoreductase (decarboxylating) (EC 1.1.1.42), encoded by peg.3239.
- 2-Oxoglutarate + TPP + H+ => CO2 + 3-Carboxy-1-hydroxypropyl-ThPP in the cytosol. 2-Oxoglutarate:Thiamin diphosphate 2-oxidoreductase(decarboxylating (EC 1.2.4.2), encoded by peg.3672.
- Lipoamide + 3-Carboxy-1-hydroxypropyl-ThPP <=> TPP + S-Succinyldihydrolipoamide in the cytosol. 3-Carboxy-1-hydroxypropyl-ThPP:lipoamde (EC 1.2.4.2), encoded by peg.3672.
- Succinyl-CoA + Dihydrolipoamide <=> CoA + S-Succinyldihydrolipoamide in the cytosol. succinyl-CoA:enzyme N6-(dihydrolipoyl)lysine S-succinyltransferase (EC 2.3.1.61), encoded by peg.3671.
- Isocitrate <=> H2O + cis-Aconitate in the cytosol. isocitrate hydro-lyase (EC 4.2.1.3), encoded by peg.1775.
- Citrate <=> H2O + cis-Aconitate in the cytosol. citrate hydro-lyase (EC 4.2.1.3), encoded by peg.1775.
- Citrate <=> Acetate + Oxaloacetate in the cytosol. Citrate oxaloacetate-lyase ((pro-3S)-CH2COO- -->acetate) (EC 4.1.3.6), encoded by (peg.1772) or (peg.2230) or (peg.2260).
- L-Malate <=> H2O + Fumarate in the cytosol. (S)-Malate hydro-lyase (EC 4.2.1.2), encoded by (peg.37) or (peg.4987).
- FAD + Succinate <=> Fumarate + FADH2 in the cytosol. Succinate:(acceptor) oxidoreductase (EC 1.3.99.1), encoded by peg.1766 and peg.1767 and peg.1768 and peg.1769.
- ATP + CoA + Succinate <=> ADP + Phosphate + Succinyl-CoA in the cytosol. Succinate:CoA ligase (ADP-forming) (EC 6.2.1.5), encoded by peg.3321 and peg.3322.
- NAD + Dihydrolipoamide <=> NADH + H+ + Lipoamide in the cytosol. Dihydrolipoamide:NAD+ oxidoreductase (EC 1.8.1.4), encoded by (peg.2316) or (peg.3670) or (peg.4235).

Genes: peg.3239, peg.1775, peg.1771, peg.37, peg.4987, peg.1764, peg.3321, peg.3322, peg.1772, peg.2230, peg.2260, peg.2316, peg.3670, peg.4235, peg.1766, peg.1767, peg.1768, peg.1769, peg.3671, peg.3672